One subsystem of 283734.2283 (emmamglass/PATHGENN), a genome-scale metabolic model of Staphylococcus pseudintermedius: 7 reactions and 18 genes.
The model file names no subsystems; reactions are grouped by the subsystem or pathway that their identifiers have in BiGG, VMH, KEGG or MetaCyc, so a group may be only a fragment of its pathway.
Gene identifiers with a prefix, such as ssd:SPSINT_0805, appear to be sequence matches in KEGG and can belong to other species.

1. Aminomethyltransferase, EC 1.4.4.2, 1.8.1.4, 2.1.2.10
   Glycine + Tetrahydrofolate + NAD <=> 5-10-Methylenetetrahydrofolate + NADH + CO2 + NH3  (cytosol)
   Genes: ssd:SPSINT_0805 or sdt:SPSE_1263 or sdt:SPSE_1282 or sdt:SPSE_1261 or ssd:SPSINT_1232 or ssd:SPSINT_0527 or cbar:PATL70BA_2412

2. Phosphoglycolate Phosphatase, Glyoxysomal, EC 3.1.3.18
   2-Phosphoglycolate + H2O => Glycolate + Phosphate  (cytosol)
   Genes: ilo:IL1347 or sdt:SPSE_2227

3. (S)-2-Hydroxy-Acid Oxidase, EC 1.1.3.15
   O2 + Glycolate => Glyoxalate + H2O2  (cytosol)
   Genes: ssd:SPSINT_2128 or ssd:SPSINT_2127

4. Glycolate dehydrogenase (NAD), EC 1.1.1.26, 1.1.1.29, 1.1.99.14
   NAD + Glycolate <=> NADH + Glyoxalate + H+  (cytosol)
   Genes: ssd:SPSINT_0618 or sdt:SPSE_0517

5. CAT, EC 1.11.1.21, 1.11.1.6
   2 H2O2 => 2 H2O + O2  (cytosol)
   Genes: rsa:RSal33209_0845 or ssd:SPSINT_2321 or ssd:SPSINT_0038

6. Nad+ Oxidoreductase, EC 1.17.1.9, 1.2.1.2
   NAD + Formate => NADH + CO2  (cytosol)
   Genes: ssd:SPSINT_1970

7. (3R)-3-Hydroxybutanoyl-CoA hydro-lyase, EC 4.2.1.55
   (R)-3-Hydroxybutanoyl-CoA <=> H2O + Crotonyl-CoA  (cytosol)
   Genes: ggh:GHH_c22030

Genes: ssd:SPSINT_0805, sdt:SPSE_1263, sdt:SPSE_1282, sdt:SPSE_1261, ssd:SPSINT_1232, ssd:SPSINT_0527, cbar:PATL70BA_2412, ilo:IL1347, sdt:SPSE_2227, rsa:RSal33209_0845, ssd:SPSINT_2321, ssd:SPSINT_0038, ssd:SPSINT_1970, ssd:SPSINT_2128, ssd:SPSINT_2127, ssd:SPSINT_0618, sdt:SPSE_0517, ggh:GHH_c22030

Subsystem: Glyoxylate and dicarboxylate metabolism